gapfilled_cpd00201_c0 (C-CoMP-STC/GEM-mit1002), a genome-scale metabolic model of an organism or community that the file does not name: subsystems with one or two reactions
The model file names no subsystems; reactions are grouped by the subsystem or pathway that their identifiers have in BiGG, VMH, KEGG or MetaCyc, so a group may be only a fragment of its pathway.

Biosynthesis of siderophore group nonribosomal peptides
1. Isochorismate pyruvate-hydrolase, EC 3.3.2.1
   H2O + Isochorismate → Pyruvate + 2,3-Dihydroxy-2,3-dihydrobenzoate  (cytosol)
   Genes: 2469 or 2468

glycerol-3-phosphate to cytochrome bo oxidase electron transfer
1. sn-glycerol 3-phosphate:ubiquinone-8 oxidoreductase, EC 1.1.5.3, 1.1.99.5
   Glycerol-3-phosphate + Ubiquinone-8 → Glycerone-phosphate + Ubiquinol-8  (cytosol)
   Genes: 193
2. anaerobic glycerol-3-phosphate dehydrogenase, EC 1.1.5.3, 1.1.99.5
   Glycerol-3-phosphate + 2-Demethylmenaquinone 8 → Glycerone-phosphate + 2-Demethylmenaquinol 8  (cytosol)
   Genes: 193

superpathway of (Kdo)2-lipid A biosynthesis
1. D-arabinose-5-phosphate aldose-ketose-isomerase, EC 5.3.1.13
   D-Arabinose5-phosphate ⇌ D-Ribulose5-phosphate  (cytosol)
   Genes: 812

(aminomethyl)phosphonate degradation
1. diphosphate phosphohydrolase, EC 3.6.1.1
   H2O + PPi → 2 Phosphate + H+  (cytosol)
   Genes: 163

Taurine and hypotaurine metabolism
1. ATP:acetate phosphotransferase, EC 2.7.2.1, 2.7.2.15
   ATP + Acetate ⇌ ADP + Acetylphosphate  (cytosol)
   Genes: 1420
2. acetyl-CoA:phosphate acetyltransferase, EC 2.3.1.8
   Phosphate + Acetyl-CoA ⇌ CoA + Acetylphosphate  (cytosol)
   Genes: 1421

2-deoxy-D-glucose 6-phosphate degradation
1. 2-deoxy-D-gluconate 3-dehydrogenase, EC 1.1.1.125
   NAD + 2-Deoxy-D-gluconate ⇌ NADH + H+ + 3-Dehydro-2-deoxy-D-gluconate  (cytosol)
   Genes: 3196 or 2340

sporopollenin precursors biosynthesis
1. lauroyl-CoA hydrolase, EC 3.1.2.2
   H2O + Lauroyl-CoA → CoA + H+ + ddca  (cytosol)
   Genes: 1938

Cyanoamino acid metabolism
1. (5-Glutamyl)-peptide:amino-acid 5-glutamyltransferase, EC 2.3.2.2
   L-Glutamate + L-3-Cyanoalanine ⇌ H2O + gamma-Glutamyl-beta-cyanoalanine  (cytosol)
   Genes: 521 or 1529 or 2173 or 402

L-lysine biosynthesis I
1. L-Aspartate-4-semialdehyde hydro-lyase (adding pyruvate and cyclizing), EC 4.2.1.52
   Pyruvate + L-Aspartate4-semialdehyde → 2 H2O + H+ + Dihydrodipicolinate  (cytosol)
   Genes: 2122

glycerol degradation I
1. glycerol transport in/out via diffusion reversible
   Glycerol [cytosol] ⇌ Glycerol [extracellular]
   Genes: 3158

superpathway of phospholipid biosynthesis I (bacteria)
1. acyl-CoA:sn-glycerol-3-phosphate 1-O-acyltransferase, EC 2.3.1.15
   Glycerol-3-phosphate + strcoa → CoA + 1-octadecanoyl-sn-glycerol 3-phosphate  (cytosol)
   Genes: 3918

Aminobenzoate degradation
1. Acylamide aminohydrolase, EC 3.5.1.4
   H2O + Benzamide → NH3 + Benzoate  (cytosol)
   Genes: 3639
2. 4-Nitrophenyl phosphate phosphohydrolase, EC 3.1.3.1, 3.1.3.2, 3.1.3.41
   H2O + 4-Nitrophenyl phosphate → Phosphate + PNP  (cytosol)
   Genes: 2338 or 2948 or 2731

1,3-propanediol biosynthesis (engineered)
1. D-glucose transport in via proton symport
   D-Glucose [extracellular] + H+ [extracellular] ⇌ D-Glucose [cytosol] + H+ [cytosol]
   Genes: 3049

Carbon fixation pathways in prokaryotes
1. propanoyl-CoA:NADP+ 2-oxidoreductase, EC 1.3.1.-, 1.3.1.84
   NADPH + Acrylyl-CoA ⇌ NADP + Propionyl-CoA  (cytosol)
   Genes: 2424
2. Succinate:(acceptor) oxidoreductase, EC 1.3.99.1
   Fumarate + FADH2 → FAD + Succinate + H+  (cytosol)
   Genes: 1866 or 1865

superoxide radicals degradation
1. Superoxide:superoxide oxidoreductase, EC 1.15.1.1
   O2 + H2O2 → 2 H+ + 2 O2-  (cytosol)
   Genes: 2966 or 1199

Geraniol degradation
1. Geranoyl-CoA:carbon-dioxide ligase (ADP-forming), EC 6.4.1.5
   ATP + H2CO3 + Geranoyl-CoA → ADP + Phosphate + H+ + Isohexenyl-glutaconyl-CoA  (cytosol)
   Genes: 753
2. 3-hydroxy-3-(4-methylpent-3-en-1-yl)glutaryl-CoA acetate-lyase (7-methyl-3-oxooct-6-enoyl-CoA-forming), EC 4.1.3.26, 4.1.3.4
   3-Hydroxy-3-(4-methylpent-3-en-1-yl)glutaryl-CoA ⇌ Acetate + 7-Methyl-3-oxo-6-octenoyl-CoA  (cytosol)
   Genes: 1601

Aminoacyl-tRNA biosynthesis
1. L-Proline:tRNA(Pro) ligase (AMP-forming), EC 6.1.1.15
   ATP + L-Proline + tRNA(Pro) → PPi + AMP + 2 H+ + L-Prolyl-tRNA(Pro)  (cytosol)
   Genes: 2674

rubber biosynthesis
1. Farnesyl diphosphate:Isopentenyl diphosphate farnesyl cistransferase, EC 2.5.1.-
   Isopentenyldiphosphate + Farnesyldiphosphate → PPi + H+ + trans,trans,cis-Geranylgeranyl diphosphate  (cytosol)
   Genes: 982

glycerol degradation V
1. Phosphoenolpyruvate:glycerone phosphotransferase, EC 2.7.1.121
   Phosphoenolpyruvate + Glycerone ⇌ Pyruvate + Glycerone-phosphate  (cytosol)
   Genes: 803

D-Glutamine and D-glutamate metabolism
1. UDP-N-acetylmuramate:L-alanine ligase (ADP-forming), EC 6.3.2.8
   ATP + L-Alanine + UDP-MurNAc → ADP + Phosphate + H+ + UDP-N-acetylmuramoyl-L-alanine  (cytosol)
   Genes: 2921
2. UDP-N-acetylmuramoyl-L-alanine:D-glutamate ligase(ADP-forming), EC 6.3.2.9
   ATP + D-Glutamate + UDP-N-acetylmuramoyl-L-alanine → ADP + Phosphate + H+ + UDP-N-acetylmuramoyl-L-alanyl-D-glutamate  (cytosol)
   Genes: 2924

formaldehyde oxidation II (glutathione-dependent)
1. S-(hydroxymethyl)glutathione:NADP+ oxidoreductase, EC 1.1.1.284
   NADP + S-(Hydroxymethyl)glutathione ⇌ NADPH + H+ + S-Formylglutathione  (cytosol)
   Genes: 2985

heterolactic fermentation
1. rxn11040, EC 1.1.1.343, 1.1.1.44
   NAD + 6-Phospho-D-gluconate → NADH + CO2 + D-Ribulose5-phosphate  (cytosol)
   Genes: 2314

ATP biosynthesis
1. F(1)-ATPase, EC 3.6.3.14, 7.1.2.2
   ADP [cytosol] + Phosphate [cytosol] + 4 H+ [extracellular] ⇌ H2O [cytosol] + ATP [cytosol] + 3 H+ [cytosol]
   Genes: 3996 or 3997 or 3998 or (3995 and 3992 and 3999 and 3993 and 3991 and 3994)

adenosylcobalamin biosynthesis II (aerobic)
1. S-adenosyl-L-methionine:uroporphyrinogen-III C-methyltransferase, EC 2.1.1.107
   S-Adenosyl-L-methionine + UroporphyrinogenIII ⇌ S-Adenosyl-homocysteine + H+ + Precorrin 1  (cytosol)
   Genes: 645 or 682
2. S-adenosyl-L-methionine:precorrin-1 C-methyltransferase, EC 2.1.1.107
   S-Adenosyl-L-methionine + Precorrin 1 ⇌ S-Adenosyl-homocysteine + Precorrin 2  (cytosol)
   Genes: 645 or 682

superpathway of methylglyoxal degradation
1. D-lactate dehydrogenase, EC 1.1.-.-, 1.1.2.4, 1.1.5.-
   D-Lactate + Ubiquinone-8 → Pyruvate + Ubiquinol-8  (cytosol)
   Genes: 3222 or 1895 or 2582

aerobic respiration I (cytochrome c)
1. dihydronicotinamide adenine dinucleotide-coenzyme Q reductase, EC 1.6.5.2, 1.6.5.3, 1.6.5.9
   NADH + H+ + Ubiquinone-8 → NAD + Ubiquinol-8  (cytosol)
   Genes: 1625 or 3770 or 2250 or 3764
2. fumarate reductase complex (i.e. FRD, involved in anaerobic respiration, repressed in aerobic respiration), EC 1.3.5.1, 1.3.99.1
   Succinate + Ubiquinone-8 ⇌ Fumarate + Ubiquinol-8  (cytosol)
   Genes: (1866 and 1865) or 1868 or 1867

Biosynthesis of unsaturated fatty acids
1. Stearoyl-CoA hydrolase, EC 3.1.2.2
   H2O + strcoa → CoA + H+ + ocdca  (cytosol)
   Genes: 1938

ophiobolin F biosynthesis
1. geranylgeranyl-diphosphate:isopentenyl-diphosphate transtransferase, EC 2.5.1.81
   Isopentenyldiphosphate + Geranylgeranyl diphosphate → PPi + H+ + pendp  (cytosol)
   Genes: 559

enterobacterial common antigen biosynthesis
1. UDP-N-acetyl-D-glucosamine:undecaprenyl-phosphate N-acetyl-D-glucosamine phosphotransferase, EC 2.7.8.33
   UDP-N-acetylglucosamine + Undecaprenylphosphate ⇌ UMP + Undecaprenyl diphospho N-acetyl-glucosamine  (cytosol)
   Genes: 953

phenylmercury acetate degradation
1. Hg:NADP+ oxidoreductase, EC 1.16.1.1
   NADP + Hg ⇌ NADPH + H+ + Hg2+  (cytosol)
   Genes: 1976

long-chain fatty acid activation
1. acyl-coenzyme A ligase, EC 6.2.1.3
   ATP + CoA + ocdca → PPi + AMP + H+ + strcoa  (cytosol)
   Genes: 2502 or 3251 or 2279 or 2454 or 744 or 2455 or 781
2. acyl-coenzyme A ligase, EC 6.2.1.3
   ATP + CoA + Myristic acid → PPi + AMP + H+ + Myristoyl-CoA  (cytosol)
   Genes: 2502 or 3251 or 2279 or 2454 or 744 or 2455 or 781

L-valine degradation I
1. isobutyryl-CoA dehydrogenase, EC 1.3.8.-
   FADH2 + Methacrylyl-CoA → FAD + H+ + Isobutyryl-CoA  (cytosol)
   Genes: 1899

Styrene degradation
1. AMID5, EC 3.5.1.4
   H2O + Acrylamide → NH3 + Acrylate  (cytosol)
   Genes: 3639

superpathway of histidine, purine, and pyrimidine biosynthesis
1. (S)-dihydroorotate:quinone oxidoreductase, EC 1.3.3.1, 1.3.5.2
   S-Dihydroorotate + Ubiquinone-8 → Orotate + Ubiquinol-8  (cytosol)
   Genes: 1954

9-decynoate biosynthesis
1. acyl-[acyl-carrier-protein] synthetase  (n-C10:0), EC 6.2.1.20
   ATP + Decanoate + ACP → PPi + AMP + H+ + Decanoyl-ACP  (cytosol)
   Genes: 1665

sedoheptulose bisphosphate bypass
1. ATP:Sedoheptulose 7-phosphate 1-phosphotransferase, EC 2.7.1.11
   ATP + Sedoheptulose7-phosphate → ADP + H+ + Sedoheptulose 1,7-bisphosphate  (cytosol)
   Genes: 1912

pentose phosphate pathway (oxidative branch) I
1. D-glucose-6-phosphate:NADP+ 1-oxidoreductase, EC 1.1.1.363, 1.1.1.49
   NADP + D-glucose-6-phosphate ⇌ NADPH + H+ + 6-phospho-D-glucono-1-5-lactone  (cytosol)
   Genes: 2324

beta-alanine biosynthesis II
1. Propanoate:CoA ligase (AMP-forming), EC 6.2.1.1, 6.2.1.17
   ATP + CoA + Propionate → PPi + AMP + H+ + Propionyl-CoA  (cytosol)
   Genes: 1410

superpathway of fucose and rhamnose degradation
1. RXN0-5306, EC 5.1.3.-, 5.1.3.32
   alpha-L-Rhamnose ⇌ beta-L-Rhamnose  (cytosol)
   Genes: 3202

thiamine diphosphate biosynthesis I (E. coli)
1. thiamin phosphate synthase, EC 2.5.1.3
   2 H+ + 4-Amino-2-methyl-5-diphosphomethylpyrimidine + (2R,5Z)-4-methyl-5-[2-(phosphonatooxy)ethylidene]-2,5-dihydro-1,3-thiazole-2-carboxylate → CO2 + PPi + Thiamine phosphate  (cytosol)
   Genes: 91

thiazole biosynthesis II (aerobic bacteria)
1. ATP:[ThiS] adenylyltransferase, EC 2.7.7.73, 2.7.7.M15
   PPi + Adenylated-ThiS-Proteins → ATP + C-terminal Gly-Gly residue  (cytosol)
   Genes: 90
2. thiazole synthase, EC 2.8.1.10
   2 H2O + H+ + (2R,5Z)-4-methyl-5-[2-(phosphonatooxy)ethylidene]-2,5-dihydro-1,3-thiazole-2-carboxylate + C-terminal Gly-Gly residue → 1-deoxy-D-xylulose5-phosphate + Iminoglycine + C-terminal Gly-NH-CH(2)-C(O)SH residue  (cytosol)
   Genes: 88

bis(guanylyl molybdenum cofactor) biosynthesis
1. rxn41683_c0
   H+ + Molybdopterin + Mo-molybdopterin ⇌ H2O + bis(molybdenum cofactor)  (cytosol)
   Genes: 1642
2. rxn44539_c0, EC 2.7.7.77
   2 GTP + bis(molybdenum cofactor) ⇌ 2 PPi + bis(guanylyl molybdopterin) cofactor  (cytosol)
   Genes: 1642

cytidylyl molybdenum cofactor biosynthesis
1. molybdenum cofactor cytidylyltransferase, EC 2.7.7.76
   CTP + Mo-molybdopterin ⇌ PPi + MCD  (cytosol)
   Genes: 2149

prenylated FMNH2 biosynthesis
1. rxn46694_c0, EC 2.5.1.129
   FMNH2 + DMAP ⇌ Phosphate + 3,3,4,5-tetramethyl-7-[(2S,3S,4R)-2,3,4-trihydroxy-5-(phosphonatooxy)pentyl]-2,3-dihydro-1H,7H-naphtho[1,8-fg]pteridine-9,11(8H,10H)-dione  (cytosol)
   Genes: 160

biotin biosynthesis II
1. L-lysine:8-amino-7-oxononanoate aminotransferase, EC 2.6.1.105
   L-Lysine + 8-Amino-7-oxononanoate ⇌ 7-8-Diaminononanoate + Allysine  (cytosol)
   Genes: 1334

thiazole biosynthesis I (facultative anaerobic bacteria)
1. rxn42709_c0, EC 4.1.99.19
   NADPH + S-Adenosyl-L-methionine + L-Tyrosine ⇌ NADP + L-Methionine + p-Cresol + 5'-Deoxyadenosine + Iminoglycine  (cytosol)
   Genes: 87

guanylyl molybdenum cofactor biosynthesis
1. MobA, EC 2.7.7.77
   GTP + Mo-molybdopterin ⇌ PPi + MGD  (cytosol)
   Genes: 1642

pyruvate fermentation to acetate and lactate I
1. pyruvate:NAD+ 2-oxidoreductase (CoA-acetylating), EC 1.2.1.-, 1.2.1.M10, 1.2.4.1
   NAD + CoA + Pyruvate → NADH + CO2 + Acetyl-CoA  (cytosol)
   Genes: 2898 or 2899 or 2900

methylerythritol phosphate pathway I
1. rxn43581_c0, EC 1.17.7.3
   H2O + 1-Hydroxy-2-methyl-2-butenyl 4-diphosphate + Oxidized-flavodoxins ⇌ 2 H+ + 2-C-methyl-D-erythritol2-4-cyclodiphosphate + Reduced-flavodoxins  (cytosol)
   Genes: 2690

lipoate biosynthesis and incorporation III (Bacillus)
1. octanoyl:GcvH transferase, EC 2.3.1.181
   Octanoyl-ACP + Gcv-H ⇌ H+ + ACP + N(6)-octanoyl-L-lysine residue  (cytosol)
   Genes: 1769

glycogen degradation I
1. maltodextrin phosphorylase, EC 2.4.1.1
   Phosphate + Maltotetraose → Glucose-1-phosphate + Amylotriose  (cytosol)
   Genes: 1473

L-lysine degradation VII
1. RXN-8243
   H2O2 + 2-Oxo-6-aminocaproate → H2O + CO2 + 5-Aminopentanoate  (cytosol)

Tropane, piperidine and pyridine alkaloid biosynthesis
1. L-Lysine:NAD+ 6-oxidoreductase (deaminating), EC 1.4.1.18
   H2O + NAD + L-Lysine ⇌ NADH + NH3 + H+ + Allysine  (cytosol)

L-histidine degradation II
1. N-formimidoyl-L-glutamate iminohydrolase, EC 3.5.3.13
   H2O + N-Formimino-L-glutamate ⇌ NH3 + N-formyl-L-glutamate  (cytosol)
2. beta-citryl-L-glutamate hydrolase, EC 3.5.1.68
   H2O + N-formyl-L-glutamate ⇌ L-Glutamate + Formate  (cytosol)

Toluene degradation
1. Benzaldehyde:NAD+ oxidoreductase, EC 1.2.1.28, 1.2.1.29
   H2O + NAD + Benzaldehyde ⇌ NADH + 2 H+ + Benzoate  (cytosol)

pyrimidine deoxyribonucleosides degradation
1. thymidine-orthophosphate deoxyribosyltransferase, EC 2.4.2.4
   Phosphate + Thymidine ⇌ Thymine + deoxyribose 1-phosphate  (cytosol)

catechol degradation to beta-ketoadipate
1. 5-oxo-2,5-dihydrofuran-2-acetate delta3-delat2-isomerase, EC 5.3.3.4
   Muconolactone ⇌ 3-oxoadipate-enol-lactone  (cytosol)
2. 2,5-Dihydro-5-oxofuran-2-acetate lyase (decyclizing), EC 5.5.1.1
   Muconolactone ⇌ H+ + cis,cis-Muconate  (cytosol)

superpathway of L-arginine, putrescine, and 4-aminobutanoate degradation
1. gamma glutamyl putrescine oxidase
   H2O + O2 + gamma-glutamyl-putrescine ⇌ NH3 + H2O2 + gamma-glutamyl-gamma-butyraldehyde  (cytosol)

alginate degradation
1. 2-Dehydro-3-deoxy-D-gluconate:NADP+ 6-oxidoreductase, EC 1.1.1.126
   NADP + 2-keto-3-deoxygluconate ⇌ NADPH + H+ + (4S,5S)-4,5-Dihydroxy-2,6-dioxohexanoate  (cytosol)

pyruvate fermentation to propanoate I
1. Propanoyl-CoA: succinate CoA-transferase, EC 2.8.3.-
   Succinate + Propionyl-CoA ⇌ Succinyl-CoA + Propionate  (cytosol)

superpathway of pentose and pentitol degradation
1. xylono-1,4-lactonase, EC 3.1.1.68
   H2O + D-Xylono-1,4-lactone ⇌ H+ + (2R,3S,4R)-2,3,4,5-tetrahydroxypentanoate  (cytosol)